De Novo Triacylglycerol Biosynthesis TG(a-25:0/21:0/i-14:0) (SMP0039044, PW039948)

Organism: Homo sapiens
Category: Metabolic

Summary:
A triglyceride (TG, triacylglycerol, TAG, or triacylglyceride) is an ester derived from glycerol and three fatty acids. Triglycerides are the main constituents of body fat in humans and other animals, as well as vegetable fat. They are also present in the blood to enable the bidirectional transference of adipose fat and blood glucose from the liver, and are a major component of human skin oils. (Wikipedia) De novo biosynthesis of triglycerides is also known as the phosphatidic acid pathway, and it is mainly associated with the liver and adipose tissue. All membrane-localized enzymes are coloured dark green in the image. First, dihydroxyacetone phosphate (or glycerone phosphate) from glycolysis is used by the cytosolic enzyme glycerol-3-phosphate dehydrogenase [NAD(+)] to synthesize sn-glycerol 3-phosphate. Second, the mitochondrial outer membrane enzyme glycerol-3-phosphate acyltransferase esterifies an acyl-group to the sn-1 position of sn-glycerol 3-phosphate to form 1-acyl-sn-glycerol 3-phosphate (lysophosphatidic acid or LPA). The next three steps are localized to the endoplasmic reticulum membrane. The enzyme 1-acyl-sn-glycerol-3-phosphate acyltransferase converts LPA into phosphatidic acid (1,2-diacyl-sn-glycerol 3-phosphate) by esterifying an acyl-group to the sn-2 position of the glycerol backbone. Next, magnesium-dependent phosphatidate phosphatase catalyzes the conversion of phosphatidic acid into diacylglycerol. Last, the enzyme diacylglycerol O-acyltransferase synthesizes triacylglycerol from diacylglycerol and a fatty acyl-CoA.

Reactions:
1. NADH + Dihydroxyacetone phosphate + Hydrogen Ion => NAD + Glycerol 3-phosphate; catalysed by Glycerol-3-phosphate dehydrogenase [NAD(+)], cytoplasmic (GPD1)
2. Anteisopentacosanoyl-CoA + Glycerol 3-phosphate => Coenzyme A + LPA(a-25:0/0:0); catalysed by Glycerol-3-phosphate acyltransferase 1, mitochondrial (GPAM)
3. LPA(a-25:0/0:0) + Heneicosanoyl-CoA => Coenzyme A + PA(a-25:0/21:0); catalysed by 1-acyl-sn-glycerol-3-phosphate acyltransferase alpha (AGPAT1)
4. Water + PA(a-25:0/21:0) => DG(a-25:0/21:0/0:0) + Phosphate; catalysed by Phosphatidate phosphatase LPIN1 (LPIN1)
5. DG(a-25:0/21:0/0:0) + Isotetradecanoyl-CoA => Coenzyme A + TG(a-25:0/21:0/i-14:0); catalysed by Diacylglycerol O-acyltransferase 1 (DGAT1)

Linked pathways:
Glycolysis via Dihydroxyacetone phosphate

Proteins:
Glycerol-3-phosphate acyltransferase 1, mitochondrial (GPAM, Q9HCL2); Glycerol-3-phosphate dehydrogenase [NAD(+)], cytoplasmic (GPD1, P21695); 1-acyl-sn-glycerol-3-phosphate acyltransferase alpha (AGPAT1, Q99943); Diacylglycerol O-acyltransferase 1 (DGAT1, O75907); Phosphatidate phosphatase LPIN1 (LPIN1, Q14693)

Metabolites:
Anteisopentacosanoyl-CoA; Coenzyme A; DG(a-25:0/21:0/0:0); Dihydroxyacetone phosphate; Glycerol 3-phosphate; Heneicosanoyl-CoA; Hydrogen Ion; Isotetradecanoyl-CoA; LPA(a-25:0/0:0); NAD; NADH; PA(a-25:0/21:0); Phosphate; TG(a-25:0/21:0/i-14:0); Water

References:
PMID 18238778, PMID 21873652, PMID 16214399, PMID 8944226, PMID 24549054, PMID 7772607, PMID 14702039, PMID 17974005